Generated by homology with MetaCyc database (JunGeng/Microbiota-D3): D-arabinose degradation I
Organism: Edwardsiella tarda
3 reactions and 3 genes.

- D-Arabinose <=> D-ribulose in the system. D-arabinose isomerase (EC 5.3.1.3), encoded by WP_005281017.1.
- ATP + D-ribulose => ADP + D-ribulose 1-phosphate + H+ in the system. D-ribulokinase, encoded by WP_005281014.1.
- D-ribulose 1-phosphate => glycerone phosphate + glycolaldehyde in the system. D-ribulose-phosphate aldolase, encoded by fucA.